One subsystem of W294_S159.asm1 (Gibbons-Lab/2023_cdiff_venturelli), a genome-scale metabolic model of an organism or community that the file does not name: 15 reactions and 31 genes.
The model file names no subsystems; reactions are grouped by the subsystem or pathway that their identifiers have in BiGG, VMH, KEGG or MetaCyc, so a group may be only a fragment of its pathway.

- Acetate + ATP <-> Acetyl phosphate + ADP in the cytosol. Acetate kinase (EC 2.7.2.1, 2.7.2.15), encoded by W294_S159_k141_206_130.
- Acetate + ATP + CoA -> Acetyl-CoA + AMP + Diphosphate in the cytosol. Acetyl-CoA synthetase (EC 6.2.1.1), encoded by W294_S159_k141_171_61.
- Acetaldehyde + CoA + NAD+ <-> Acetyl-CoA + H+ + NADH in the cytosol. Acetaldehyde dehydrogenase (acetylating) (EC 1.2.1.10), encoded by W294_S159_k141_184_81 or W294_S159_k141_58_188 or W294_S159_k141_90_235 or W294_S159_k141_95_84.
- Acetate + Succinyl-CoA <-> Acetyl-CoA + Succinate in the cytosol. Succinyl-CoA:acetate CoA transferase (EC 2.8.3.18), encoded by W294_S159_k141_139_215.
- L-Lactate <-> D-Lactate in the cytosol. Lactate racemase (EC 5.1.2.1), encoded by W294_S159_k141_206_135.
- D-Lactate + NAD+ <-> H+ + NADH + Pyruvate in the cytosol. D-lactate dehydrogenase (EC 1.1.1.28), encoded by W294_S159_k141_58_161.
- D-3-Amino-isobutanoate + Pyruvate <-> 2-Methyl-3-oxopropanoate + L-Alanine in the cytosol. D3AIBT, no gene assigned.
- CoA + Pyruvate -> Acetyl-CoA + Formate in the cytosol. Pyruvate formate lyase (EC 2.3.1.54), encoded by W294_S159_k141_178_77 or W294_S159_k141_178_78 or W294_S159_k141_203_132 or W294_S159_k141_203_133 or W294_S159_k141_206_187.
- ATP [cytosol] + H2O [cytosol] + Sodium [cytosol] -> ADP [cytosol] + H+ [cytosol] + Sodium [extracellular space] + Phosphate [cytosol]. Sodium transport out via ABC system (EC 3.6.3.15, 3.6.3.7), encoded by W294_S159_k141_67_59 or (W294_S159_k141_147_52 and W294_S159_k141_90_242 and W294_S159_k141_90_243 and W294_S159_k141_90_245 and W294_S159_k141_90_246 and W294_S159_k141_90_247 and W294_S159_k141_90_248).
- H+ + Oxaloacetate -> CO2 + Pyruvate in the cytosol. Oxaloacetate decarboxylase (EC 1.1.1.38, 1.1.1.40, 4.1.1.3), encoded by W294_S159_k141_203_297.
- H2O + Methylglyoxal + NAD+ -> 2 H+ + NADH + Pyruvate in the cytosol. PANO, encoded by W294_S159_k141_171_50.
- Acetaldehyde + H+ + NADH <-> Ethanol + NAD+ in the cytosol. Alcohol dehydrogenase  reverse rxn  acetaldehyde   ethanol (EC 1.1.1.1, 1.1.1.71), encoded by W294_S159_k141_90_297.
- Ethanol + NAD+ <-> Acetaldehyde + H+ + NADH in the cytosol. Alcohol dehydrogenase (ethanol) (EC 1.1.1.1, 1.1.1.71), encoded by W294_S159_k141_58_188 or W294_S159_k141_90_195 or W294_S159_k141_90_235.
- Reduced glutathione + H+ + Methylglyoxal -> S-lactoyl-glutathione in the cytosol. MLG, encoded by W294_S159_k141_184_49 or W294_S159_k141_203_43 or W294_S159_k141_206_171 or W294_S159_k141_58_135.
- H2O + S-lactoyl-glutathione -> Reduced glutathione + 2 H+ + D-Lactate in the cytosol. SLGH, encoded by W294_S159_k141_174_45.

Subsystem: Pyruvate metabolism